De Novo Triacylglycerol Biosynthesis TG(14:0/24:1(15Z)/18:3(6Z,9Z,12Z)) (PW152880)

Organism: Bos taurus
Category: Metabolic
Propagated by homology from PW017463

Description:
A triglyceride (TG, triacylglycerol, TAG, or triacylglyceride) is an ester derived from glycerol and three fatty acids. Triglycerides are the main constituents of body fat in humans and other animals, as well as vegetable fat. They are also present in the blood to enable the bidirectional transference of adipose fat and blood glucose from the liver, and are a major component of human skin oils. (Wikipedia) De novo biosynthesis of triglycerides is also known as the phosphatidic acid pathway, and it is mainly associated with the liver and adipose tissue. All membrane-localized enzymes are coloured dark green in the image. First, dihydroxyacetone phosphate (or glycerone phosphate) from glycolysis is used by the cytosolic enzyme glycerol-3-phosphate dehydrogenase [NAD(+)] to synthesize sn-glycerol 3-phosphate. Second, the mitochondrial outer membrane enzyme glycerol-3-phosphate acyltransferase esterifies an acyl-group to the sn-1 position of sn-glycerol 3-phosphate to form 1-acyl-sn-glycerol 3-phosphate (lysophosphatidic acid or LPA). The next three steps are localized to the endoplasmic reticulum membrane. The enzyme 1-acyl-sn-glycerol-3-phosphate acyltransferase converts LPA into phosphatidic acid (1,2-diacyl-sn-glycerol 3-phosphate) by esterifying an acyl-group to the sn-2 position of the glycerol backbone. Next, magnesium-dependent phosphatidate phosphatase catalyzes the conversion of phosphatidic acid into diacylglycerol. Last, the enzyme diacylglycerol O-acyltransferase synthesizes triacylglycerol from diacylglycerol and a fatty acyl-CoA.

Proteins:
Glycerol-3-phosphate dehydrogenase [NAD(+)], cytoplasmic (GPD1, Q5EA88)

Metabolites:
Coenzyme A; DG(14:0/24:1(15Z)/0:0); Dihydroxyacetone phosphate; Glycerol 3-phosphate; Hydrogen Ion; LysoPA(14:0/0:0); NAD; NADH; Nervonoyl-CoA; PA(14:0/24:1(15Z)); Phosphate; Tetradecanoyl-CoA ; TG(14:0/24:1(15Z)/18:3(6Z,9Z,12Z)); Water; γ-Linolenoyl-CoA

Reactions among these elements:
1. Dihydroxyacetone phosphate + NADH => Glycerol 3-phosphate + NAD; catalyst: Glycerol-3-phosphate dehydrogenase [NAD(+)], cytoplasmic (GPD1)
2. Tetradecanoyl-CoA  + Glycerol 3-phosphate => Coenzyme A + LysoPA(14:0/0:0); catalyst: Glycerol-3-phosphate acyltransferase (GNPAT), glycerol-3-phosphate acyltransferase
3. LysoPA(14:0/0:0) + Nervonoyl-CoA => Coenzyme A + PA(14:0/24:1(15Z)); catalyst: 1-Acyl-sn-glycerol-3-phosphate acyltransferase (AGPAT1)
4. PA(14:0/24:1(15Z)) + Water => DG(14:0/24:1(15Z)/0:0) + Phosphate; catalyst: Phosphatidate phosphatase
5. DG(14:0/24:1(15Z)/0:0) + γ-Linolenoyl-CoA => TG(14:0/24:1(15Z)/18:3(6Z,9Z,12Z)) + Coenzyme A; catalyst: Diacylglycerol O-acyltransferase